Folate biosynthesis in Gardnerella vaginalis 41V
Subsystem of 907262.3 (emmamglass/Gardnerella_Pangenome), a genome-scale metabolic model of Gardnerella vaginalis 41V. It holds 11 reactions and 5 genes.
The model file names no subsystems; reactions are grouped by the subsystem or pathway that their identifiers have in BiGG, VMH, KEGG or MetaCyc, so a group may be only a fragment of its pathway.
Identifiers like hco:LOKO_02855 are KEGG genes, often of other species, which seem to stand in for this genome's matching genes.

1. Aminodeoxychorismate Synthase (rxn20499_c), EC 2.6.1.85
   L-Glutamine + Chorismate <-> ADC + L-Glutamate  (cytosol)
   Genes: hco:LOKO_02855 or rha:RHA1_ro06665

2. Folylpolyglutamate synthase (rxn30129_c), EC 6.3.2.17
   ATP + L-Glutamate + Tetrahydrofolate <-> THF-L-glutamate + ADP + Phosphate + H+  (cytosol)
   Genes: gvg:HMPREF0421_21186

3. Tetrahydrofolyl-[Glu](n):L-glutamate gamma-ligase (ADP-forming) (rxn15454_c), EC 6.3.2.17
   ATP + L-Glutamate <-> ADP + Phosphate + THF-L-glutamate  (cytosol)
   Genes: gvg:HMPREF0421_21186

4. 7,8-dihydrofolate synthetase (rxn19488_c), EC 6.3.2.12, 6.3.2.17
   Dihydropteroate + ATP + L-Glutamate -> Dihydrofolate + ADP + Phosphate + H+  (cytosol)
   Genes: gvg:HMPREF0421_21186

5. 4-amino-4-deoxychorismate pyruvate-lyase (rxn03841_c), EC 4.1.3.38
   ADC -> Pyruvate + H+ + ABEE  (cytosol)

6. Dihydroneopterin Aldolase (rxn30368_c), EC 4.1.2.25
   Dihydroneopterin <-> Glycolaldehyde + 6-hydroxymethyl dihydropterin  (cytosol)
   Genes: gvg:HMPREF0421_20443

7. 2-amino-4-hydroxy-6-hydroxymethyldihydropteridine diphosphokinase (rxn30396_c), EC 2.7.6.3
   6-hydroxymethyl dihydropterin + ATP <-> 2-Amino-4-hydroxy-6-hydroxymethyl-7-8-dihydropteridinediphosphate + AMP + 2 H+  (cytosol)
   Genes: gvg:HMPREF0421_20443

8. Gtp 8,9-Hydrolase (rxn00302_c), EC 3.5.4.16
   H2O + GTP -> Formamidopyrimidine nucleoside triphosphate + H+  (cytosol)
   Genes: ful:C4N20_06915

9. Formamidopyrimidine Nucleoside Triphosphate Amidohydrolase (rxn03419_c), EC 3.5.4.16
   H2O + Formamidopyrimidine nucleoside triphosphate <-> Formate + 2,5-Diaminopyrimidine nucleoside triphosphate + H+  (cytosol)
   Genes: ful:C4N20_06915

10. 2,5-Diaminopyrimidine Nucleoside Triphosphate Mutase (rxn03421_c), EC 3.5.4.16
   2,5-Diaminopyrimidine nucleoside triphosphate <-> 2,5-Diamino-6-(5'-triphosphoryl-3',4'-trihydroxy-2'-oxopentyl)- amino-4-oxopyrimidine  (cytosol)
   Genes: ful:C4N20_06915

11. 2-Amino-4-Hydroxy-6-(Erythro-1,2,3-Trihydroxypropyl) Dihydropteridine Triphosphate Hydrolase (rxn03174_c), EC 3.5.4.16
   2,5-Diamino-6-(5'-triphosphoryl-3',4'-trihydroxy-2'-oxopentyl)- amino-4-oxopyrimidine -> 7,8-Dihydroneopterin 3'-triphosphate + H2O  (cytosol)
   Genes: ful:C4N20_06915